One subsystem of Vibrionaceae_NWS_MAG_00017_testmultiplegenomes (TheMEMOLab/SalmonMicrobialGenomeAtlas_SMGA), a genome-scale metabolic model of an organism or community that the file does not name: 10 reactions and 9 genes.
The model file names no subsystems; reactions are grouped by the subsystem or pathway that their identifiers have in BiGG, VMH, KEGG or MetaCyc, so a group may be only a fragment of its pathway.

- ATP + 5-Phospho-alpha-D-ribose 1-diphosphate -> H+ + Diphosphate + 1-(5-Phosphoribosyl)-ATP in the cytosol. 1 5 phospho D ribosyl ATP diphosphate phospho alpha D ribosyl transferase (EC 2.4.2.17), encoded by Vibrionaceae_NWS_MAG_00017__testmultiplegenomes.RAST.CDS.2668.
- H2O + 1-(5-Phosphoribosyl)-ATP -> 2 H+ + Diphosphate + 1-(5-Phosphoribosyl)-AMP in the cytosol. Phosphoribosyl ATP pyrophosphohydrolase (EC 3.6.1.31), encoded by Vibrionaceae_NWS_MAG_00017__testmultiplegenomes.RAST.CDS.3125.
- H2O + 1-(5-Phosphoribosyl)-AMP <-> 1-(5-Phosphoribosyl)-5-[(5-phosphoribosylamino)methylideneamino]imidazole-4-carboxamide in the cytosol. 1 5 phospho D ribosyl AMP 1 6 hydrolase (EC 3.5.4.19), encoded by Vibrionaceae_NWS_MAG_00017__testmultiplegenomes.RAST.CDS.3125.
- H+ + 1-(5-Phosphoribosyl)-5-[(5-phosphoribosylamino)methylideneamino]imidazole-4-carboxamide <-> 5-[(5-phospho-1-deoxyribulos-1-ylamino)methylideneamino]-1-(5-phosphoribosyl)imidazole-4-carboxamide in the cytosol. N 5 Phospho D ribosylformimino 5 amino 1 5 phospho D ribosyl 4 imidazolecarboxamide ketol isomerase (EC 5.3.1.16), encoded by Vibrionaceae_NWS_MAG_00017__testmultiplegenomes.RAST.CDS.3127.
- L-Glutamine + 5-[(5-phospho-1-deoxyribulos-1-ylamino)methylideneamino]-1-(5-phosphoribosyl)imidazole-4-carboxamide -> 2 H+ + L-Glutamate + D-erythro-1-(Imidazol-4-yl)glycerol 3-phosphate + 5-Amino-1-(5-Phospho-D-ribosyl)imidazole-4-carboxamide in the cytosol. R04558 (EC 2.4.2.-, 4.1.3.-, 4.3.2.10), encoded by (Vibrionaceae_NWS_MAG_00017__testmultiplegenomes.RAST.CDS.3128 or Vibrionaceae_NWS_MAG_00017__testmultiplegenomes.RAST.CDS.2672) or Vibrionaceae_NWS_MAG_00017__testmultiplegenomes.RAST.CDS.3126.
- D-erythro-1-(Imidazol-4-yl)glycerol 3-phosphate -> H2O + 3-(Imidazol-4-yl)-2-oxopropyl phosphate in the cytosol. D erythro 1 Imidazol 4 ylglycerol 3 phosphate hydro lyase (EC 4.2.1.19), encoded by Vibrionaceae_NWS_MAG_00017__testmultiplegenomes.RAST.CDS.2671.
- 2-Oxoglutarate + L-Histidinol phosphate <-> L-Glutamate + 3-(Imidazol-4-yl)-2-oxopropyl phosphate in the cytosol. 5 Amino 2 oxopentanoate 2 oxoglutarate aminotransferase (EC 2.6.1.9), encoded by Vibrionaceae_NWS_MAG_00017__testmultiplegenomes.RAST.CDS.2670.
- H2O + L-Histidinol phosphate -> Phosphate + L-Histidinol in the cytosol. L Histidinol phosphate phosphohydrolase (EC 3.1.3.15), encoded by Vibrionaceae_NWS_MAG_00017__testmultiplegenomes.RAST.CDS.2671.
- NAD+ + L-Histidinol <-> H+ + NADH + histl_L in the cytosol. L Histidinol NAD plus oxidoreductase (EC 1.1.1.23), encoded by Vibrionaceae_NWS_MAG_00017__testmultiplegenomes.RAST.CDS.2669.
- H2O + NAD+ + histl_L -> 2 H+ + NADH + L-Histidine in the cytosol. L histidinal NAD plus oxidoreductase (EC 1.1.1.23), encoded by Vibrionaceae_NWS_MAG_00017__testmultiplegenomes.RAST.CDS.2669.

Subsystem: Histidine metabolism